Lipopolysaccharide biosynthesis in an organism or community that the file does not name
Subsystem of Pseudomonas_SEED_model (davidarturolr/BCOM4102), a genome-scale metabolic model of an organism or community that the file does not name. It holds 18 reactions and 13 genes.
The model file names no subsystems; reactions are grouped by the subsystem or pathway that their identifiers have in BiGG, VMH, KEGG or MetaCyc, so a group may be only a fragment of its pathway.

- H2O + Phosphoenolpyruvate + D-Arabinose5-phosphate -> Phosphate + 3-Deoxy-D-manno-octulosonate8-phosphate in the cytosol_0. phosphoenolpyruvate D arabinose 5 phosphate C 1 carboxyvinyltransferase phosphate hydrolysing 2 carboxy 2 oxoethyl forming (EC 2.5.1.55, 4.1.2.16), encoded by fig|6666666.757260.peg.473.
- H2O + 3-Deoxy-D-manno-octulosonate8-phosphate -> Phosphate + KDO in the cytosol_0. 3-Deoxy-D-manno-octulosonate-8-phosphate 8-phosphohydrolase (EC 3.1.3.45), encoded by fig|6666666.757260.peg.192.
- CTP + KDO -> PPi + H+ + CMP-KDO in the cytosol_0. CTP:3-deoxy-D-manno-octulosonate cytidylyltransferase (EC 2.7.7.38), encoded by fig|6666666.757260.peg.1091 or (fig|6666666.757260.peg.5522 or fig|6666666.757260.peg.458).
- CMP-KDO + Lipid IV(A) -> KDO-lipid IV(A) + CMP + H+ in the cytosol_0. CMP 3 deoxy D manno oct 2 ulosonate lipid IVA 3 deoxy D manno oct 2 ulosonate transferase (EC 2.4.99.12), encoded by unknown gene.
- KDO-lipid IV(A) + CMP-KDO -> kdo2-lipid iva + CMP + H+ in the cytosol_0. CMP 3 deoxy D manno oct 2 ulosonate KDO lipid IVA 3 deoxy D manno oct 2 ulosonate transferase (EC 2.4.99.13), encoded by unknown gene.
- kdo2-lipid iva + Dodecanoyl-ACP -> Lauroyl-KDO2-lipid IV(A) + ACP in the cytosol_0. Endotoxin Synthesis (lauroyl transferase) (EC 2.3.1.-, 2.3.1.241), encoded by fig|6666666.757260.peg.3802 or fig|6666666.757260.peg.5574.
- Myristoyl-ACP + Lauroyl-KDO2-lipid IV(A) -> ACP + kdo2-lipid a in the cytosol_0. Endotoxin Synthesis (myristoyl transferase) (EC 2.3.1.-), encoded by unknown gene.
- UDP-N-acetylglucosamine + H+ + HMA -> UDP-3-O-(beta-hydroxymyristoyl)-N-acetylglucosamine + ACP in the cytosol_0. 3 Hydroxytetradecanoly acyl carrier protein UDP N acetyl glucosamine 3 O 3 hydroxytetradecanoyltransferase (EC 2.3.1.129), encoded by fig|6666666.757260.peg.465.
- H2O + UDP-3-O-(beta-hydroxymyristoyl)-N-acetylglucosamine <-> Acetate + UDP-3-O-(beta-hydroxymyristoyl)-D-glucosamine in the cytosol_0. UDP 3 O 3R 3 hydroxymyristoyl N acetylglucosamine amidohydrolase (EC 3.5.1.108), encoded by fig|6666666.757260.peg.4381.
- UDP-3-O-(beta-hydroxymyristoyl)-D-glucosamine + HMA -> UDP-2,3-bis(3-hydroxytetradecanoyl)glucosamine + ACP in the cytosol_0. 3R 3 hydroxymyristoyl acyl carrier protein UDP 3 O 3R 3 hydroxymyristoyl alpha D glucosamine N acetyltransferase (EC 2.3.1.191), encoded by fig|6666666.757260.peg.463.
- UDP-2,3-bis(3-hydroxytetradecanoyl)glucosamine + Lipid X <-> UDP + Lipid A disaccharide in the cytosol_0. UDP 2 3 bis3 hydroxytetradecanoylglucosamine 2 3 bis 3 hydroxytetradecanoyl alpha D glucosaminyl 1 phosphate 2 3 bis3 hydroxytetradecanoyl glucosaminyltransferase (EC 2.4.1.182), encoded by fig|6666666.757260.peg.466.
- ATP + Lipid A disaccharide <-> ADP + H+ + Lipid IV(A) in the cytosol_0. ATP 2 3 2 3 tetrakis3 hydroxytetradecanoyl D glucosaminyl beta D 1 6 glucosaminyl alpha phosphate 4 O phosphotransferase (EC 2.7.1.130), encoded by fig|6666666.757260.peg.1089.
- H2O + UDP-2,3-bis(3-hydroxytetradecanoyl)glucosamine -> 2 H+ + UMP + Lipid X in the cytosol_0. UDP 2 3 bis3R 3 hydroxymyristoyl alpha D glucosamine 2 3 bis3R 3 hydroxymyristoyl beta D glucosaminyl 1 phosphate phosphohydrolase (EC 3.6.1.54), encoded by fig|6666666.757260.peg.3291.
- Sedoheptulose7-phosphate -> D-Glycero-D-manno-heptose7-phosphate in the cytosol_0. D glycero beta D manno heptose 7 phosphate aldose ketose isomerase (EC 5.3.1.28), encoded by unknown gene.
- ATP + D-Glycero-D-manno-heptose7-phosphate -> D-Glycero-D-manno-heptose1-7-bisphosphate + ADP + H+ in the cytosol_0. ATP D glycero beta D manno heptose 7 phosphate 1 phosphotransferase (EC 2.7.1.167), encoded by unknown gene.
- H2O + D-Glycero-D-manno-heptose1-7-bisphosphate -> Phosphate + D-Glycero-D-manno-heptose1-phosphate in the cytosol_0. D glycero beta D manno heptose 1 7 bisphosphate 7 phosphohydrolase (EC 3.1.3.82), encoded by unknown gene.
- D-Glycero-D-manno-heptose1-phosphate + ATP -> ADP-D-glycero-D-manno-heptose + PPi in the cytosol_0. ATP D glycero beta D manno heptose 1 phosphate adenylyltransferase (EC 2.7.7.70), encoded by unknown gene.
- ADP-D-glycero-D-manno-heptose -> ADP-L-glycero-D-manno-heptose in the cytosol_0. ADP-D-glycero-D-manno-heptose 6-epimerase (EC 5.1.3.20), encoded by unknown gene.